Phosphatidylcholine Biosynthesis PC(24:0/24:0) (SMP0080864, PW081880)

Organism: Bos taurus
Category: Metabolite Pathway / Metabolic
Propagated by homology from SMP0015025

Description
Phosphatidylcholines (PC) are a class of phospholipids that incorporate a phosphocholine headgroup into a diacylglycerol backbone. They are the most abundant phospholipid in eukaryotic cell membranes and has both structural and signalling roles. In eukaryotes, there exist two phosphatidylcholine biosynthesis pathways: the Kennedy pathway and the methylation pathway. The Kennedy pathway begins with the direct phosphorylation of free choline into phosphocholine followed by conversion into CDP-choline and subsequently phosphatidylcholine. It is the major synthesis route in animals. The methylation pathway involves the 3 successive methylations of phosphatidylethanolamine to form phosphatidylcholine. The first reaction of the Kennedy pathway involves the cytosol-localized enzyme choline/ethanolamine kinase catalyzing the conversion of choline into phosphocholine. Second, choline-phosphate cytidylyltransferase, localized to the endoplasmic reticulum membrane, catalyzes the conversion of phosphocholine to CDP-choline. Last, choline/ethanolaminephosphotransferase catalyzes phosphatidylcholine biosynthesis from CDP-choline. It requires either magnesium or manganese ions as cofactors. A parallel Kennedy pathway forms phosphatidylethanolamine from ethanolamine - the only difference being a different enzyme, ethanolamine-phosphate cytidylyltransferase, catalyzing the second step. Phosphatidylethanolamine is also synthesized from phosphatidylserine in the mitochondrial membrane by phosphatidylserine decarboxylase. Phosphatidylethanolamine funnels into the methylation pathway in which phosphatidylethanolamine N-methyltransferase (PEMT) then catalyzes three sequential N-methylation steps to convert phosphatidylethanolamine to phosphatidylcholine. PEMT uses S-adenosyl-L-methionine as a methyl donor.

Steps
1. PS(24:0/24:0) => PE(24:0/24:0) + Carbon dioxide; catalysed by Phosphatidylserine decarboxylase proenzyme, mitochondrial (PISD)
2. Transport: PE(24:0/24:0) [Mitochondrial Inner Membrane] => PE(24:0/24:0) [Mitochondrial membrane]
3. Transport: PE(24:0/24:0) [Endoplasmic Reticulum Membrane] => PE(24:0/24:0) [Mitochondrial membrane]
4. PE(24:0/24:0) + S-Adenosylmethionine => S-Adenosylhomocysteine + PE-NMe(24:0/24:0); catalysed by Phosphatidylethanolamine N-methyltransferase (PEMT)
5. PE-NMe(24:0/24:0) + S-Adenosylmethionine => S-Adenosylhomocysteine + PE-NMe2(24:0/24:0); catalysed by Phosphatidylethanolamine N-methyltransferase (PEMT); EC 2.1.1.71
6. PE-NMe2(24:0/24:0) + S-Adenosylmethionine => S-Adenosylhomocysteine + PC(24:0/24:0); catalysed by Phosphatidylethanolamine N-methyltransferase (PEMT); EC 2.1.1.71
7. Transport: PC(24:0/24:0) [Endoplasmic Reticulum Membrane] => PC(24:0/24:0) [Mitochondrial membrane]
8. Ethanolamine + Adenosine triphosphate => Adenosine diphosphate + Hydrogen Ion + O-Phosphoethanolamine; catalysed by Choline kinase alpha (CHKA); EC 2.7.1.82
9. Cytidine triphosphate + O-Phosphoethanolamine => CDP-Ethanolamine + Pyrophosphate; catalysed by Ethanolamine-phosphate cytidylyltransferase (PCYT2); EC 2.7.7.14
10. CDP-Ethanolamine + DG(24:0/24:0/0:0) => Cytidine monophosphate + PE(24:0/24:0); catalysed by Ethanolaminephosphotransferase 1 (SELENOI)
11. Choline + Adenosine triphosphate => Adenosine diphosphate + Phosphorylcholine; catalysed by Choline kinase alpha (CHKA)
12. Cytidine triphosphate + Phosphorylcholine => CDP-Choline + Pyrophosphate; catalysed by Ethanolamine-phosphate cytidylyltransferase (PCYT2); EC 2.7.7.15
13. DG(24:0/24:0/0:0) + CDP-Choline => Cytidine monophosphate + PC(24:0/24:0) + Hydrogen Ion; catalysed by Ethanolaminephosphotransferase 1 (SELENOI)

Proteins
Phosphatidylethanolamine N-methyltransferase (PEMT, Q7YRH6); Phosphatidylserine decarboxylase proenzyme, mitochondrial (PISD, Q58DH2); Ethanolamine-phosphate cytidylyltransferase (PCYT2, Q5EA75); Choline kinase alpha (CHKA, F1MI39); Ethanolaminephosphotransferase 1 (SELENOI, Q17QM4)

Metabolites
Adenosine diphosphate; Adenosine triphosphate; CDP-Choline; CDP-Ethanolamine; Carbon dioxide; Choline; Cytidine monophosphate; Cytidine triphosphate; DG(24:0/24:0/0:0); Ethanolamine; Hydrogen Ion; O-Phosphoethanolamine; PC(24:0/24:0); PE(24:0/24:0); PE-NMe(24:0/24:0); PE-NMe2(24:0/24:0); PS(24:0/24:0); Phosphorylcholine; Pyrophosphate; S-Adenosylhomocysteine; S-Adenosylmethionine

References
PMID 16305752, PMID 19393038, PMID 6859873